Histidine metabolism in Synechocystis sp. PCC 6803
Subsystem of Model Exported from COBRA Toolbox (emilpaulitz/PCM), a genome-scale metabolic model of Synechocystis sp. PCC 6803. It holds 12 reactions and 13 genes.

- ATP + 5-Phospho-alpha-D-ribose 1-diphosphate => Diphosphate + 1-(5-Phospho-D-ribosyl)-ATP in the cytosol. ATP phosphoribosyltransferase (EC 2.4.2.17), encoded by COBRAProtein222 and COBRAProtein223.
- H2O + 1-(5-Phospho-D-ribosyl)-ATP => H+ + Diphosphate + Phosphoribosyl-AMP in the cytosol. phosphoribosyl-ATP pyrophosphatase (EC 3.6.1.31), encoded by COBRAProtein224.
- H2O + Phosphoribosyl-AMP => 5-(5-Phospho-D-ribosylaminoformimino)-1-(5-phosphoribosyl)-imidazole-4-carboxamide in the cytosol. phosphoribosyl-AMP cyclohydrolase (EC 3.5.4.19), encoded by COBRAProtein224.
- 5-(5-Phospho-D-ribosylaminoformimino)-1-(5-phosphoribosyl)-imidazole-4-carboxamide => N-(5''-Phospho-D-1''-ribulosylformimino)-5-amino-1-(5''''-phospho-D-ribosyl)-4-imidazolecarboxamide in the cytosol. 1-(5-phosphoribosyl)-5-[(5-phosphoribosylamino)methylideneamino)imidazole-4-carboxamide isomerase (irreversible) (EC 5.3.1.16), encoded by COBRAProtein225.
- L-Glutamine + N-(5''-Phospho-D-1''-ribulosylformimino)-5-amino-1-(5''''-phospho-D-ribosyl)-4-imidazolecarboxamide => 1-(5''-Phosphoribosyl)-5-amino-4-imidazolecarboxamide + D-erythro-1-(Imidazol-4-yl)glycerol 3-phosphate + L-Glutamate + H+ in the cytosol. Imidazole-glycerol-3-phosphate synthase (EC 4.1.3.-), encoded by COBRAProtein226 or COBRAProtein227.
- D-erythro-1-(Imidazol-4-yl)glycerol 3-phosphate => H2O + 3-(Imidazol-4-yl)-2-oxopropyl phosphate in the cytosol. imidazoleglycerol-phosphate dehydratase (EC 4.2.1.19), encoded by COBRAProtein228.
- L-Glutamate + 3-(Imidazol-4-yl)-2-oxopropyl phosphate <=> 2-Oxoglutarate + L-Histidinol phosphate in the cytosol. histidinol-phosphate transaminase (EC 2.6.1.9), encoded by COBRAProtein2.
- H2O + L-Histidinol phosphate => L-Histidinol + Orthophosphate in the cytosol. histidinol-phosphatase (EC 3.1.3.15), encoded by COBRAProtein229.
- L-Histidinol + NAD+ => 2 H+ + L-Histidinal + NADH in the cytosol. histidinol dehydrogenase (EC 1.1.1.23), encoded by COBRAProtein230 or COBRAProtein231.
- H2O + L-Histidinal + NAD+ => H+ + L-Histidine + NADH in the cytosol. histidinal dehydrogenase (EC 1.1.1.23), encoded by COBRAProtein230 or COBRAProtein231.
- ATP + L-Histidine + tRNA(His) => AMP + L-Histidyl-tRNA(His) + Diphosphate in the cytosol. Histidyl-tRNA synthetase (EC 6.1.1.21), encoded by COBRAProtein747.
- H2O + NAD+ + Imidazole-4-acetaldehyde => 2 H+ + NADH + Imidazole-4-acetate in the cytosol. Imidazole acetaldeyde dehydrogenase (EC 1.2.1.3), encoded by COBRAProtein117.